One subsystem of GCA_900447045.1 (dienerlab/2026_strain_course), a genome-scale metabolic model of an organism or community that the file does not name: 25 reactions and 2 genes.

1. 2,5-dioxopentanoate:NADP+ 5-oxidoreductase, EC 1.2.1.3
   H2O + NADP + 2,5-Dioxopentanoate <=> 2 H+ + NADPH + 2-Oxoglutarate  (cytosol)
   Genes: UAWH01000005_1_106 or UAWH01000014_1_374

2. Acetaldehyde:NAD+ oxidoreductase, EC 1.2.1.3
   H2O + NAD + Acetaldehyde => 2 H+ + NADH + Acetate  (cytosol)
   Genes: UAWH01000005_1_106 or UAWH01000014_1_374

3. 3-aminopropanal:NAD+ oxidoreductase, EC 1.2.1.3
   2 H+ + NADH + beta-Alanine <=> H2O + NAD + 3-Aminopropanal  (cytosol)
   Genes: UAWH01000005_1_106 or UAWH01000014_1_374

4. D-Glyceraldehyde:NAD+ oxidoreductase, EC 1.2.1.3
   H2O + NAD + D-Glyceraldehyde => 2 H+ + NADH + Glycerate  (cytosol)
   Genes: UAWH01000005_1_106 or UAWH01000014_1_374

5. 4-Aminobutyraldehyde:NAD+ oxidoreductase, EC 1.2.1.3
   H2O + NADP + 4-Aminobutanal => 2 H+ + NADPH + GABA  (cytosol)
   Genes: UAWH01000005_1_106 or UAWH01000014_1_374

6. 4-aminobutanal:NAD+ 1-oxidoreductase, EC 1.2.1.3
   H2O + NAD + 4-Aminobutanal => 2 H+ + NADH + GABA  (cytosol)
   Genes: UAWH01000005_1_106 or UAWH01000014_1_374

7. Indole-3-acetaldehyde:NAD+ oxidoreductase, EC 1.2.1.3
   H2O + NAD + Indoleacetaldehyde <=> 2 H+ + NADH + Indoleacetate  (cytosol)
   Genes: UAWH01000005_1_106 or UAWH01000014_1_374

8. 2-Propyn-1-al:NAD+ oxidoreductase, EC 1.2.1.3
   H2O + NAD + 2-Propyn-1-al <=> 2 H+ + NADH + Propynoate  (cytosol)
   Genes: UAWH01000005_1_106 or UAWH01000014_1_374

9. D-Glucuronolactone:NAD+ oxidoreductase, EC 1.2.1.3
   2 H2O + NAD + Glucurone => 3 H+ + NADH + D-Glucarate  (cytosol)
   Genes: UAWH01000005_1_106 or UAWH01000014_1_374

10. 4-Trimethylammoniobutanal:NAD+ 1-oxidoreductase, EC 1.2.1.3
   H2O + NAD + 4-Trimethylammoniobutanal <=> 2 H+ + NADH + gamma-butyrobetaine  (cytosol)
   Genes: UAWH01000005_1_106 or UAWH01000014_1_374

11. 3,4-Dihydroxyphenylacetaldehyde:NAD+ oxidoreductase, EC 1.2.1.3
   H2O + NAD + Protocatechuatealdehyde <=> 2 H+ + NADH + Homoprotocatechuate  (cytosol)
   Genes: UAWH01000005_1_106 or UAWH01000014_1_374

12. (S)-Methylmalonate semialdehyde:NAD+ oxidoreductase, EC 1.2.1.3
   H2O + NAD + 3-Oxo-2-methylpropanoate <=> 2 H+ + NADH + Methylmalonate  (cytosol)
   Genes: UAWH01000005_1_106 or UAWH01000014_1_374

13. Imidazole acetaldehyde:NAD+ oxidoreductase, EC 1.2.1.3
   H2O + NAD + Imidazole acetaldehyde <=> 2 H+ + NADH + 4-Imidazoleacetate  (cytosol)
   Genes: UAWH01000005_1_106 or UAWH01000014_1_374

14. 3alpha,7alpha-Dihydroxy-5beta-cholestan-26-al:NAD+ oxidoreductase, EC 1.2.1.3
   H2O + NAD + 3alpha,7alpha-Dihydroxy-5beta-cholestan-26-al <=> 2 H+ + NADH + 3alpha,7alpha-Dihydroxy-5beta-cholestanate  (cytosol)
   Genes: UAWH01000005_1_106 or UAWH01000014_1_374

15. 3,4-Dihydroxymandelaldehyde:NAD+ oxidoreductase, EC 1.2.1.3
   H2O + NAD + 3,4-Dihydroxymandelaldehyde <=> 2 H+ + NADH + Dihydroxymandelic acid  (cytosol)
   Genes: UAWH01000005_1_106 or UAWH01000014_1_374

16. 3-Methoxy-4-hydroxyphenylglycolaldehyde:NAD+ oxidoreductase, EC 1.2.1.3
   H2O + NAD + 3-Methoxy-4-hydroxyphenylglycolaldehyde <=> 2 H+ + NADH + Vanillylmandelic acid  (cytosol)
   Genes: UAWH01000005_1_106 or UAWH01000014_1_374

17. 5-Hydroxyindoleacetaldehyde:NAD+ oxidoreductase, EC 1.2.1.3
   H2O + NAD + 5-Hydroxyindoleacetaldehyde <=> 2 H+ + NADH + 5-Hydroxyindoleacetate  (cytosol)
   Genes: UAWH01000005_1_106 or UAWH01000014_1_374

18. N4-Acetylaminobutanal:NAD+ oxidoreductase, EC 1.2.1.3
   H2O + NAD + N4-Acetylaminobutanal <=> 2 H+ + NADH + 4-Acetamidobutanoate  (cytosol)
   Genes: UAWH01000005_1_106 or UAWH01000014_1_374

19. Chloroacetaldehyde:NAD+ oxidoreductase, EC 1.2.1.3
   H2O + NAD + 2-Chloroethanal <=> 2 H+ + NADH + Chloroacetic acid  (cytosol)
   Genes: UAWH01000014_1_374

20. Aldehyde:NAD+ oxidoreductase, EC 1.2.1.3
   H2O + NAD + Perillaldehyde <=> 2 H+ + NADH + Perillic acid  (cytosol)
   Genes: UAWH01000005_1_106 or UAWH01000014_1_374

21. 1-octanal dehydrogenase (NAD+), EC 1.2.1.3
   H2O + NAD + octanal <=> 2 H+ + NADH + octanoate  (cytosol)
   Genes: UAWH01000005_1_106 or UAWH01000014_1_374

22. fatty aldehyde dehydrogenase, EC 1.2.1.3
   H2O + NAD + 1-Octanal <=> 2 H+ + NADH + octanoate  (cytosol)
   Genes: UAWH01000005_1_106 or UAWH01000014_1_374

23. aldehyde dehydrogenase, putative / antiquitin, putative, EC 1.2.1.3
   H2O + NADP + Acetaldehyde => 2 H+ + NADPH + Acetate  (cytosol)
   Genes: UAWH01000005_1_106 or UAWH01000014_1_374

24. 3-Butyn-1-al:NAD+ oxidoreductase, EC 1.2.1.3
   H2O + NAD + 3-Butyn-1-al <=> 2 H+ + NADH + 3-Butynoate  (cytosol)
   Genes: UAWH01000005_1_106 or UAWH01000014_1_374

25. ALDEHYDE DEHYDROGENASE, EC 1.2.1.3
   H2O + NAD + 2-Oxopropanal => 2 H+ + Pyruvate + NADH  (cytosol)
   Genes: UAWH01000005_1_106 or UAWH01000014_1_374

Subsystem: aromatic biogenic amine degradation (bacteria)